One subsystem of AGORA2 Escherichia coli O104 H4 str 11 4623, a genome-scale metabolic model of Escherichia coli O104 H4 str 11 4623, version 2.01: 86 reactions and 74 genes.

1. 2,3-Cyclic UMP 3-nucleotidohydrolase, EC 3.1.4.16
   2,3-cyclic UMP(1-) + H2O -> 3-UMP(2-) + H+  (cytosol)
   Genes: EUJG_RS07025
   MetaNetX MNXR34

2. 2,3-Cyclic CMP 3-nucleotidohydrolase, EC 3.1.4.16
   2,3-Cyclic CMP + H2O -> 3-cmp + H+  (cytosol)
   Genes: EUJG_RS07025
   MetaNetX MNXR35

3. 2,3-Cyclic AMP 3-nucleotidohydrolase, EC 3.1.4.16
   2,3-Cyclic AMP + H2O -> 3-AMP(2-) + H+  (cytosol)
   Genes: EUJG_RS07025
   MetaNetX MNXR36

4. 2,3-Cyclic GMP 3-nucleotidohydrolase, EC 3.1.4.16
   2,3-Cyclic GMP + H2O -> 3-GMP + H+  (cytosol)
   Genes: EUJG_RS07025
   MetaNetX MNXR37

5. Adenylate Kinase, EC 2.7.4.3
   AMP + ATP <-> 2 ADP  (cytosol)
   Genes: 1068616.3.4572_17.peg
   Rhea 12976; KEGG R00127; MetaNetX MNXR95450

6. Adentylate Kinase (GTP), EC 2.7.4.10, 2.7.4.4
   AMP + GTP <-> ADP + GDP  (cytosol)
   Genes: 1068616.3.4572_17.peg
   MetaNetX MNXR95452

7. Adenylate Cyclase, EC 4.6.1.1
   ATP -> 3,5-cyclic AMP(1-) + Diphosphate  (cytosol)
   Genes: (EUJG_RS13350 or WP_000281680.1 or EUJG_RS09285) or (WP_000281680.1 or EUJG_RS13350 or EUJG_RS09285)
   Rhea 15392; KEGG R00089; MetaNetX MNXR95444

8. 3, 5-Cyclic-Nucleotide Phosphodiesterase, EC 3.1.4.17, 3.1.4.53
   3,5-cyclic AMP(1-) + H2O -> AMP + H+  (cytosol)
   Genes: EUJG_RS13450
   Rhea 25280; KEGG R00191; MetaNetX MNXR95886

9. ADPribose Diphosphatase, EC 3.6.1.13
   ADPribose + H2O -> AMP + 2 H+ + alpha-D-Ribose 5-phosphate  (cytosol)
   Genes: WP_000917117.1 or EUJG_RS13440
   MetaNetX MNXR95480

10. AMP nucleosidase, EC 3.2.2.4
   AMP + H2O -> Adenine + alpha-D-Ribose 5-phosphate  (cytosol)
   Genes: EUJG_RS19030 or WP_001060231.1
   MetaNetX MNXR68363

11. adenine deaminase, EC 3.5.4.2
   Adenine + H2O + H+ -> Hypoxanthine + Ammonium  (cytosol)
   Genes: WP_001065695.1 or EUJG_RS09980
   Rhea 23691; KEGG R01244; MetaNetX MNXR95443

12. hypoxanthine dehydrogenase, EC 1.17.1.4
   H2O + Hypoxanthine + NAD+ -> H+ + NADH + Xanthine  (cytosol)
   Genes: EUJG_RS04645 or EUJG_RS14660 or EUJG_RS14655 or EUJG_RS14650
   Rhea 24673; KEGG R01768; MetaNetX MNXR100747

13. Purine-Nucleoside Phosphorylase (Xanthosine), EC 2.4.2.-, 2.4.2.1
   phosphate + xanthosine <-> alpha-D-Ribose 1-phosphate + Xanthine  (cytosol)
   Genes: EUJG_RS06185 or EUJG_RS16840 or (WP_000224877.1 or WP_000084573.1)
   Rhea 27641; KEGG R02297; MetaNetX MNXR103349

14. Purine-Nucleoside Phosphorylase (Adenosine), EC 2.4.2.1
   Adenosine + phosphate <-> Adenine + alpha-D-Ribose 1-phosphate  (cytosol)
   Genes: EUJG_RS06185 or EUJG_RS16840 or (WP_000084573.1 or WP_000224877.1)
   Rhea 27645; KEGG R01561; MetaNetX MNXR103343

15. Ap4A hydrolase, EC 3.6.1.41
   P(1),P(4)-bis(5-adenosyl) tetraphosphate(4-) + H2O -> 2 ADP + 2 H+  (cytosol)
   Genes: EUJG_RS05875
   MetaNetX MNXR734

16. 3, 5-Bisphosphate Nucleotidase, EC 3.1.3.7, 3.1.3.97
   H2O + adenosine 3,5-bismonophosphate(4-) -> AMP + phosphate  (cytosol)
   Genes: EUJG_RS07020
   Rhea 10043; KEGG R00188; MetaNetX MNXR96321

17. 3,5-Cyclic-nucleotide 5-nucleotidohydrolase
   3,5-Cyclic nucleotide + H2O <-> Nucleoside 5-phosphate  (cytosol)
   Genes: EUJG_RS13450

18. ATPcytidine 5-Phosphotransferase, EC 2.7.1.213, 2.7.1.48
   ATP + Cytidine -> ADP + CMP + H+  (cytosol)
   Genes: EUJG_RS18540 or WP_001295424.1 or (EUJG_RS15005 or WP_000808376.1)
   Rhea 24677; KEGG R00513; MetaNetX MNXR97041

19. cytidine kinase (GTP), EC 2.7.1.213, 2.7.1.48
   Cytidine + GTP -> CMP + GDP + H+  (cytosol)
   Genes: EUJG_RS18540 or WP_001295424.1 or (EUJG_RS15005 or WP_000808376.1)
   Rhea 28165; KEGG R00517; MetaNetX MNXR97042

20. Cytidylate Kinase (CMP), EC 2.7.4.14, 2.7.4.25
   ATP + CMP <-> ADP + CDP  (cytosol)
   Genes: WP_000125016.1 or EUJG_RS01465
   Rhea 11603; KEGG R00512; MetaNetX MNXR97047

21. adenylate kinase (CTP)
   AMP + CTP <-> ADP + CDP  (cytosol)
   Genes: 1068616.3.4572_17.peg

22. Nucleoside-Diphosphate Kinase (ATP:CDP), EC 2.7.4.6
   ATP + CDP <-> ADP + CTP  (cytosol)
   Genes: EUJG_RS16305 or WP_000963837.1
   Rhea 25240; KEGG R00570; MetaNetX MNXR101936

23. dCTP deaminase, EC 3.5.4.13
   CTP + H2O + H+ -> Ammonium + UTP  (cytosol)
   Genes: WP_001234767.1 or EUJG_RS18545
   MetaNetX MNXR82167

24. CTP Synthase (NH3), EC 6.3.4.2
   ATP + Ammonium + UTP -> ADP + CTP + 2 H+ + phosphate  (cytosol)
   Genes: EUJG_RS15110 or (EUJG_RS12760 or WP_000207685.1)
   Rhea 16600; KEGG R00571; MetaNetX MNXR96944

25. ribonucleoside-triphosphate reductase (CTP), EC 1.17.4.2
   CTP + Reduced thioredoxin -> dCTP + H2O + Oxidized thioredoxin  (cytosol)
   Genes: EUJG_RS06915
   KEGG R02022; MetaNetX MNXR104076

26. adenylate kinase (dCTP)
   AMP + dCTP <-> ADP + dCDP  (cytosol)
   Genes: 1068616.3.4572_17.peg

27. Cytidylate Kinase (dCMP), EC 2.7.4.13, 2.7.4.14, 2.7.4.25
   ATP + dCMP <-> ADP + dCDP  (cytosol)
   Genes: WP_000125016.1 or EUJG_RS01465
   Rhea 25097; KEGG R01665; MetaNetX MNXR97053

28. Nucleoside-Diphosphate Kinase (ATP:dCDP), EC 2.7.4.6
   ATP + dCDP <-> ADP + dCTP  (cytosol)
   Genes: EUJG_RS16305 or WP_000963837.1
   Rhea 27681; KEGG R02326; MetaNetX MNXR101939

29. dCTP deaminase, EC 3.5.4.13
   dCTP + H2O + H+ -> dUTP + Ammonium  (cytosol)
   Genes: EUJG_RS18545 or WP_001234767.1
   Rhea 22683; KEGG R02325; MetaNetX MNXR97201

30. adenylate kinase (dUTP)
   AMP + dUTP <-> ADP + dUDP  (cytosol)
   Genes: 1068616.3.4572_17.peg

31. Nucleoside-Diphosphate Kinase (ATP:dUDP), EC 2.7.4.6
   ATP + dUDP <-> ADP + dUTP  (cytosol)
   Genes: EUJG_RS16305 or WP_000963837.1
   Rhea 28585; KEGG R02331; MetaNetX MNXR101938

32. ATP:dUMP Phosphotransferase, EC 3.2.1.18
   ATP + dUMP <-> ADP + dUDP  (cytosol)
   Genes: EUJG_RS10330 or EUJG_RS07825 or WP_001295237.1
   MetaNetX MNXR70065

33. UTPcytidine 5-phosphotransferase, EC 2.7.1.48
   Cytidine + UTP -> CMP + H+ + UDP  (cytosol)
   Genes: EUJG_RS18540 or WP_001295424.1 or (WP_000808376.1 or EUJG_RS15005)
   MetaNetX MNXR73672

34. Nucleoside-Diphosphate Kinase (ATP:UDP), EC 2.7.4.6
   ATP + UDP <-> ADP + UTP  (cytosol)
   Genes: 1068616.3.1894_16.peg
   Rhea 25101; KEGG R00156; MetaNetX MNXR101935

35. ribonucleoside-triphosphate reductase (UTP), EC 1.17.4.2
   Reduced thioredoxin + UTP -> dUTP + H2O + Oxidized thioredoxin  (cytosol)
   Genes: EUJG_RS06915
   KEGG R02023; MetaNetX MNXR104079

36. Uridine triphosphate:AMP phosphotransferase, EC 2.7.4.10
   AMP + UTP <-> ADP + UDP  (cytosol)
   Genes: 1068616.3.4572_17.peg
   MetaNetX MNXR73615

37. Ribonucleoside-Diphosphate Reductase (CDP), EC 1.17.4.1
   CDP + Reduced thioredoxin -> dCDP + H2O + Oxidized thioredoxin  (cytosol)
   Genes: EUJG_RS17760 or (EUJG_RS15670 and EUJG_RS15675 and EUJG_RS15665) or EUJG_RS17765
   KEGG R02024; MetaNetX MNXR104064

38. Deoxyguanylate Kinase (dGMP:ATP), EC 2.7.4.12, 2.7.4.13, 2.7.4.8
   ATP + dGMP <-> ADP + dGDP  (cytosol)
   Genes: (EUJG_RS07825 or EUJG_RS10330 or WP_001295237.1) or (EUJG_RS10330 or EUJG_RS07825 or WP_001295237.1)
   Rhea 12700; KEGG R02090; MetaNetX MNXR97320

39. adenylate kinase (dGTP)
   AMP + dGTP <-> ADP + dGDP  (cytosol)
   Genes: 1068616.3.4572_17.peg

40. Nucleoside-Diphosphate Kinase (ATP:dGDP), EC 2.7.4.6
   ATP + dGDP <-> ADP + dGTP  (cytosol)
   Genes: EUJG_RS16305 or WP_000963837.1
   Rhea 27693; KEGG R01857; MetaNetX MNXR96118

41. Nucleoside triphosphate tripolyhydrolase, EC 3.1.5.1
   dGTP + H2O -> Deoxyguanosine + triphosphate(5-)  (cytosol)
   Genes: WP_000057094.1
   MetaNetX MNXR69563

42. adenylate kinase (Inorganic triphosphate), EC 2.7.4.3
   AMP + triphosphate(5-) <-> ADP + Diphosphate  (cytosol)
   Genes: WP_001220233.1 or EUJG_RS03750
   MetaNetX MNXR480

43. Deoxyuridine Kinase (ATP:Deoxyuridine), EC 2.7.1.145, 2.7.1.21
   ATP + Deoxyuridine -> ADP + dUMP + H+  (cytosol)
   Genes: (EUJG_RS23695 or WP_000068079.1) or WP_001173673.1
   Rhea 28209; KEGG R02099; MetaNetX MNXR97817

44. Thymidylate Synthase, EC 2.1.1.45
   dUMP + 5,10-Methylenetetrahydrofolate -> 7,8-Dihydrofolate + dTMP  (cytosol)
   Genes: 1068616.3.2202_20.peg
   KEGG R02101; MetaNetX MNXR104889

45. DTMP Kinase, EC 2.7.4.12, 2.7.4.13, 2.7.4.9
   ATP + dTMP -> ADP + dTDP  (cytosol)
   Genes: EUJG_RS24275 or WP_001257000.1
   Rhea 13520; KEGG R02094; MetaNetX MNXR97804

46. adenylate kinase (dTTP)
   AMP + dTTP <-> ADP + dTDP  (cytosol)
   Genes: 1068616.3.4572_17.peg

47. Nucleoside-Diphosphate Kinase (ATP:dTDP), EC 2.7.4.6
   ATP + dTDP <-> ADP + dTTP  (cytosol)
   Genes: EUJG_RS16305 or WP_000963837.1
   Rhea 27685; KEGG R02093; MetaNetX MNXR101937

48. Deoxyuridine Phosphorylase, EC 2.4.2.1, 2.4.2.2, 2.4.2.3, 2.4.2.4
   Deoxyuridine + phosphate <-> 2-Deoxy-D-ribose 1-phosphate + uracil  (cytosol)
   Genes: EUJG_RS06185 or (WP_000224877.1 or WP_000084573.1)
   Rhea 22827; KEGG R02484; MetaNetX MNXR97818

49. guanosine-5-triphosphate,3-diphosphate diphosphatase, EC 3.6.1.40
   Guanosine 3-diphosphate 5-triphosphate + H2O -> H+ + phosphate + Guanosine 3,5-bis(diphosphate)  (cytosol)
   Genes: WP_001384924.1 or EUJG_RS09425
   MetaNetX MNXR69191

50. guanosine-3,5-bis(diphosphate) 3-diphosphatase, EC 3.1.7.2
   H2O + Guanosine 3,5-bis(diphosphate) -> GDP + Diphosphate  (cytosol)
   Genes: EUJG_RS15090 or EUJG_RS10320
   MetaNetX MNXR69771

51. Inosine hydrolase, EC 3.2.2.8
   H2O + Inosine -> Hypoxanthine + D-ribose  (cytosol)
   Genes: EUJG_RS18090 or EUJG_RS05975
   MetaNetX MNXR69281

52. Nucleoside-Diphosphate Kinase (ATP:GDP), EC 2.7.4.6
   ATP + GDP <-> ADP + GTP  (cytosol)
   Genes: EUJG_RS16305 or WP_000963837.1
   Rhea 27689; KEGG R00330; MetaNetX MNXR96119

53. Nucleoside-Diphosphate Kinase (ATP:DIDP), EC 2.7.4.6
   ATP + dIDP <-> ADP + dITP(4-)  (cytosol)
   Genes: WP_000963837.1
   Rhea 30942; KEGG R03530; MetaNetX MNXR101934

54. ATP:nucleoside-phosphate phosphotransferase
   ATP + Nucleoside phosphate <-> ADP + Nucleoside diphosphate  (cytosol)
   Genes: EUJG_RS10330 or EUJG_RS07825 or WP_001295237.1

55. 5-Nucleotidase (dAMP), EC 3.1.3.5, 3.1.3.89
   dAMP(2-) + H2O -> 2-deoxyadenosine + phosphate  (cytosol)
   Genes: EUJG_RS03720
   Rhea 29374; KEGG R02088; MetaNetX MNXR102036

56. Deoxyadenosine Deaminase, EC 3.5.4.4
   2-deoxyadenosine + H2O + H+ -> Deoxyinosine + Ammonium  (cytosol)
   Genes: WP_000567490.1 or EUJG_RS21450
   Rhea 28193; KEGG R02556; MetaNetX MNXR97076

57. 5-Nucleotidase (AMP), EC 3.1.3.5
   AMP + H2O -> Adenosine + phosphate  (cytosol)
   Genes: EUJG_RS03720
   Rhea 29378; KEGG R00183; MetaNetX MNXR102037

58. Adenosine Kinase, EC 2.7.1.20, 2.7.1.74
   Adenosine + ATP -> ADP + AMP + H+  (cytosol)
   Genes: WP_001269527.1 or EUJG_RS05625
   Rhea 20827; KEGG R00185; MetaNetX MNXR95456

59. 5-Nucleotidase (dGMP), EC 3.1.3.5, 3.1.3.89
   dGMP + H2O -> Deoxyguanosine + phosphate  (cytosol)
   Genes: EUJG_RS03720
   Rhea 29382; KEGG R01968; MetaNetX MNXR102038

60. 3, 5-Cyclic-Nucleotide Phosphodiesterase, EC 3.1.4.17, 3.1.4.35
   3,5-cyclic GMP(1-) + H2O -> GMP + H+  (cytosol)
   Genes: EUJG_RS13450
   Rhea 16960; KEGG R01234; MetaNetX MNXR100078

61. Guanylate Kinase (GMP:ATP), EC 2.7.4.8
   ATP + GMP <-> ADP + GDP  (cytosol)
   Genes: (EUJG_RS10330 or EUJG_RS07825 or WP_001295237.1) or (WP_001295237.1 or EUJG_RS07825 or EUJG_RS10330)
   Rhea 20783; KEGG R00332; MetaNetX MNXR100144

62. guanylate kinase (GMPdATP), EC 2.7.4.8
   dATP + GMP <-> dADP + GDP  (cytosol)
   Genes: WP_001295237.1 or EUJG_RS07825 or EUJG_RS10330
   MetaNetX MNXR69139

63. adenylate kinase (dATP)
   AMP + dATP <-> ADP + dADP  (cytosol)
   Genes: 1068616.3.4572_17.peg

64. Nucleoside-Diphosphate Kinase (ATP:dADP), EC 2.7.4.6
   ATP + dADP <-> ADP + dATP  (cytosol)
   Genes: EUJG_RS16305 or WP_000963837.1
   Rhea 27677; KEGG R01137; MetaNetX MNXR101940

65. ATP:AMP Phosphotransferase Ec:2.7.4.11
   ATP + dAMP(2-) <-> ADP + dADP  (cytosol)
   Genes: WP_001220233.1 or EUJG_RS03750
   MetaNetX MNXR68634

66. GMP Reductase, EC 1.7.1.7
   GMP + 2 H+ + NADPH -> IMP + NADP+ + Ammonium  (cytosol)
   Genes: 1068616.3.4169.peg
   Rhea 17188; KEGG R01134; MetaNetX MNXR100382

67. Adenylosuccinate Synthase, EC 6.3.4.4
   L-aspartate + GTP + IMP -> N6-(1,2-Dicarboxyethyl)-AMP + GDP + 2 H+ + phosphate  (cytosol)
   Genes: 1068616.3.3805.peg
   Rhea 15756; KEGG R01135; MetaNetX MNXR95495

68. IMP Dehydrogenase, EC 1.1.1.205
   H2O + IMP + NAD+ -> H+ + NADH + Xanthosine 5-phosphate  (cytosol)
   Genes: 1068616.3.1882_19.peg
   Rhea 11711; KEGG R01130; MetaNetX MNXR100830

69. GMP Synthase, EC 6.3.5.2
   ATP + L-glutamine + H2O + Xanthosine 5-phosphate -> AMP + L-glutamate + GMP + 2 H+ + Diphosphate  (cytosol)
   Genes: 1068616.3.1883_17.peg
   Rhea 11683; KEGG R01231; MetaNetX MNXR100384

70. 5-Nucleotidase (GMP), EC 3.1.3.5
   GMP + H2O -> Guanosine + phosphate  (cytosol)
   Genes: EUJG_RS03720
   Rhea 27717; KEGG R01227; MetaNetX MNXR100381

71. Guanosine ribohydrolase, EC 3.2.2.1
   Guanosine + H2O -> Guanine + D-ribose  (cytosol)
   Genes: EUJG_RS18090 or EUJG_RS05975
   MetaNetX MNXR69180

72. guanosine kinase, EC 2.7.1.73
   ATP + Guanosine -> ADP + GMP + H+  (cytosol)
   Genes: EUJG_RS03735
   MetaNetX MNXR2817

73. Guanosine Aminohydrolase, EC 3.5.4.15
   Guanosine + H2O + H+ <-> Ammonium + xanthosine  (cytosol)
   Genes: EUJG_RS18730
   KEGG R02145; MetaNetX MNXR105466

74. Xanthosine hydrolase, EC 3.2.2.8
   H2O + xanthosine -> D-ribose + Xanthine  (cytosol)
   Genes: EUJG_RS18090 or EUJG_RS05975
   MetaNetX MNXR70077

75. 5-Nucleotidase (XMP), EC 3.1.3.5
   H2O + Xanthosine 5-phosphate -> phosphate + xanthosine  (cytosol)
   Genes: EUJG_RS03720
   Rhea 28533; KEGG R02719; MetaNetX MNXR102029

76. Ribonucleoside-Diphosphate Reductase (ADP), EC 1.17.4.1
   ADP + Reduced thioredoxin -> dADP + H2O + Oxidized thioredoxin  (cytosol)
   Genes: EUJG_RS17760 or (EUJG_RS15675 and EUJG_RS15665 and EUJG_RS15670) or EUJG_RS17765
   KEGG R02017; MetaNetX MNXR104060

77. Ribonucleoside-Diphosphate Reductase (GDP), EC 1.17.4.1
   GDP + Reduced thioredoxin -> dGDP + H2O + Oxidized thioredoxin  (cytosol)
   Genes: EUJG_RS17760 or (EUJG_RS15670 and EUJG_RS15665 and EUJG_RS15675) or EUJG_RS17765
   KEGG R02019; MetaNetX MNXR104062

78. Ribonucleoside-Diphosphate Reductase (UDP), EC 1.17.4.1
   Reduced thioredoxin + UDP -> dUDP + H2O + Oxidized thioredoxin  (cytosol)
   Genes: EUJG_RS17760 or (EUJG_RS15665 and EUJG_RS15675 and EUJG_RS15670) or EUJG_RS17765
   KEGG R02018; MetaNetX MNXR104066

79. ribonucleoside-triphosphate reductase (ATP), EC 1.17.4.2
   ATP + Reduced thioredoxin -> dATP + H2O + Oxidized thioredoxin  (cytosol)
   Genes: EUJG_RS06915
   KEGG R02014; MetaNetX MNXR104070

80. ribonucleoside-triphosphate reductase (GTP), EC 1.17.4.2
   GTP + Reduced thioredoxin -> dGTP + H2O + Oxidized thioredoxin  (cytosol)
   Genes: EUJG_RS06915
   KEGG R02020; MetaNetX MNXR104073

81. Sulfate Adenylyltransferase, EC 2.7.7.4
   ATP + H+ + sulfate -> 5-adenylyl sulfate(2-) + Diphosphate  (cytosol)
   Genes: 1068616.3.2115_9.peg or 1068616.3.2116_10.peg
   KEGG R00529; MetaNetX MNXR104240

82. Adenylyl-Sulfate Kinase, EC 2.7.1.25
   5-adenylyl sulfate(2-) + ATP -> ADP + H+ + Phosphoadenosine phosphosulfate  (cytosol)
   Genes: 1068616.3.2114.peg
   Rhea 24155; KEGG R00509; MetaNetX MNXR95159

83. Thymidine Kinase (ATP:Thymidine), EC 2.7.1.145, 2.7.1.21
   ATP + Thymidine -> ADP + dTMP + H+  (cytosol)
   Genes: (WP_000068079.1 or EUJG_RS23695) or WP_001173673.1
   KEGG R01567; MetaNetX MNXR104885

84. UMP Kinase, EC 2.7.4.14, 2.7.4.22, 2.7.4.4
   ATP + UMP <-> ADP + UDP  (cytosol)
   Genes: (EUJG_RS03750 or WP_001220233.1) or (WP_001295237.1 or EUJG_RS07825 or EUJG_RS10330)
   KEGG R00158; MetaNetX MNXR105118

85. ITPcytidine 5-phosphotransferase, EC 2.7.4.14
   Cytidine + ITP(3-) -> CMP + H+ + IDP(3-)  (cytosol)
   Genes: (WP_000125016.1 or EUJG_RS01465) or (WP_000808376.1 or EUJG_RS15005)
   MetaNetX MNXR73711

86. Nucleoside-Diphosphate Kinase (ATP:IDP), EC 2.7.4.6
   ATP + IDP(3-) <-> ADP + ITP(3-)  (cytosol)
   Genes: EUJG_RS16305 or WP_000963837.1
   Rhea 30350; KEGG R00722; MetaNetX MNXR101941

Subsystem: Nucleotide interconversion